Phenylobacterium-zucineum (paromita98/RECONSTRUCTION-OF-GENOME-SCALE-METABOLIC-MODEL): L-histidine biosynthesis
Organism: Phenylobacterium zucineum
11 reactions and 7 genes.

1. 1-(5-phospho-D-ribosyl)-ATP:diphosphate phospho-alpha-D-ribosyl-transferase, EC 2.4.2.17
   ATP + PRPP => H+ + PPi + Phosphoribosyl-ATP  (cytosol)
   Genes: NC_011144_1_331615_332550

2. Phosphoribosyl-ATP pyrophosphohydrolase, EC 3.6.1.31
   H2O + Phosphoribosyl-ATP => 2 H+ + PPi + Phosphoribosyl-AMP  (cytosol)

3. 1-(5-phospho-D-ribosyl)-AMP 1,6-hydrolase, EC 3.5.4.19
   H2O + Phosphoribosyl-AMP <=> phosphoribosylformiminoaicar-phosphate  (cytosol)

4. N-(5'-Phospho-D-ribosylformimino)-5-amino-1- (5''-phospho-D-ribosyl)-4-imidazolecarboxamide ketol-isomerase, EC 5.3.1.16
   H+ + phosphoribosylformiminoaicar-phosphate <=> phosphoribulosylformimino-AICAR-phosphate  (cytosol)
   Genes: NC_011144_1_35295_36014

5. Imidazole-glycerol-3-phosphate synthase, EC 4.3.2.10
   2 H+ + L-Glutamate + D-erythro-imidazol-glycerol-phosphate + AICAR <=> L-Glutamine + phosphoribulosylformimino-AICAR-phosphate  (cytosol)
   Genes: NC_011144_1_36017_36766

6. L-Histidinol-phosphate phosphohydrolase, EC 3.1.3.15
   H2O + L-histidinol-phosphate => Phosphate + L-Histidinol  (cytosol)
   Genes: NC_011144_1_3369007_3369831

7. L-Histidinol:NAD+ oxidoreductase, EC 1.1.1.23
   H2O + 2 NAD + L-Histidinol => 3 H+ + 2 NADH + L-Histidine  (cytosol)
   Genes: NC_011144_1_2485071_2483803

8. L-Histidinol:NAD+ oxidoreductase, EC 1.1.1.23
   NAD + L-Histidinol <=> H+ + NADH + L-Histidinal  (cytosol)
   Genes: NC_011144_1_2485071_2483803

9. L-Histidinal:NAD+ oxidoreductase, EC 1.1.1.23
   H2O + NAD + L-Histidinal => 2 H+ + NADH + L-Histidine  (cytosol)
   Genes: NC_011144_1_2485071_2483803

10. 5-Amino-2-oxopentanoate:2-oxoglutarate aminotransferase, EC 2.6.1.9
   2-Oxoglutarate + L-histidinol-phosphate <=> L-Glutamate + imidazole acetol-phosphate  (cytosol)
   Genes: NC_011144_1_3155495_3156577

11. D-erythro-1-(Imidazol-4-yl)glycerol 3-phosphate hydro-lyase, EC 4.2.1.19
   D-erythro-imidazol-glycerol-phosphate => H2O + imidazole acetol-phosphate  (cytosol)
   Genes: NC_011144_1_34068_34649

Genes: NC_011144_1_331615_332550, NC_011144_1_2485071_2483803, NC_011144_1_3369007_3369831, NC_011144_1_3155495_3156577, NC_011144_1_34068_34649, NC_011144_1_36017_36766, NC_011144_1_35295_36014